Pathway: Galactose metabolism - Lacticaseibacillus paracasei subsp. paracasei
KEGG pathway lpap00052
Organism: Lacticaseibacillus paracasei subsp. paracasei (Prokaryotes > Bacteria > Bacilli > Lacticaseibacillus)
The steps and any description are KEGG's general ones. This genome's genes are matched to them by orthology.
Class: Metabolism > Carbohydrate metabolism

Galactose degradation, Leloir pathway, galactose => alpha-D-glucose-1P (module M00632, complete in this genome):
1. D-Galactose <=> alpha-D-Galactose (R10619, EC 5.1.3.3). Catalysed by aldose 1-epimerase: LBPC_0589.
2. alpha-D-Galactose => alpha-D-Galactose 1-phosphate. ATP + alpha-D-Galactose <=> ADP + alpha-D-Galactose 1-phosphate (R01092, EC 2.7.1.6). Catalysed by galactokinase: LBPC_0585.
3. alpha-D-Galactose 1-phosphate + UDP-glucose <=> UDP-alpha-D-galactose + D-Glucose 1-phosphate. UDP-glucose + alpha-D-Galactose 1-phosphate <=> D-Glucose 1-phosphate + UDP-alpha-D-galactose (R00955, EC 2.7.7.12). Catalysed by UDPglucose--hexose-1-phosphate uridylyltransferase: LBPC_0587.
4. UDP-alpha-D-galactose <=> UDP-glucose. UDP-glucose <=> UDP-alpha-D-galactose (R00291, EC 5.1.3.2). Catalysed by UDP-glucose 4-epimerase: LBPC_0586, LBPC_1958.

Further reactions:
- D-Galactonate => 2-Dehydro-3-deoxy-D-galactonate. D-Galactonate <=> 2-Dehydro-3-deoxy-D-galactonate + H2O (R03033, EC 4.2.1.6). Catalysed by galactonate dehydratase: LBPC_2606.
- D-Tagatose 6-phosphate <=> D-Tagatose 1,6-bisphosphate. D-Tagatose 6-phosphate + ATP <=> D-Tagatose 1,6-bisphosphate + ADP (R03236, EC 2.7.1.11, 2.7.1.144). Catalysed by 6-phosphofructokinase 1: LBPC_1286; tagatose 6-phosphate kinase: LBPC_0597.
- D-Tagatose 1,6-bisphosphate <=> Glycerone phosphate + D-Glyceraldehyde 3-phosphate (R01069, EC 4.1.2.40). Catalysed by tagatose 1,6-diphosphate aldolase: LBPC_0598, LBPC_2546.
- D-Tagatose 6-phosphate <=> D-Tagatose 1,6-bisphosphate. CTP + D-Tagatose 6-phosphate <=> CDP + D-Tagatose 1,6-bisphosphate (R03237, EC 2.7.1.11). Catalysed by 6-phosphofructokinase 1: LBPC_1286.
- D-Tagatose 6-phosphate <=> D-Tagatose 1,6-bisphosphate. UTP + D-Tagatose 6-phosphate <=> UDP + D-Tagatose 1,6-bisphosphate (R03238, EC 2.7.1.11). Catalysed by 6-phosphofructokinase 1: LBPC_1286.
- D-Tagatose 6-phosphate <=> D-Tagatose 1,6-bisphosphate. ITP + D-Tagatose 6-phosphate <=> IDP + D-Tagatose 1,6-bisphosphate (R03239, EC 2.7.1.11). Catalysed by 6-phosphofructokinase 1: LBPC_1286.
- Galactitol => Galactitol 1-phosphate. Galactitol + Protein N(pi)-phospho-L-histidine <=> Galactitol 1-phosphate + Protein histidine (R05570, EC 2.7.1.200). Catalysed by galactitol PTS system EIIA component: LBPC_2609, LBPC_2626, LBPC_2545; galactitol PTS system EIIB component: LBPC_2608; galactitol PTS system EIIC component: LBPC_2607, LBPC_2624.
- alpha-D-Glucose <=> alpha-D-Glucose 6-phosphate. ATP + alpha-D-Glucose <=> ADP + alpha-D-Glucose 6-phosphate (R01786, EC 2.7.1.2). Catalysed by glucokinase: LBPC_1581.
- Lactose => Lactose 6'-phosphate. Protein N(pi)-phospho-L-histidine + Lactose <=> Protein histidine + Lactose 6'-phosphate (R04393, EC 2.7.1.207). Catalysed by lactose PTS system EIIA component: LBPC_0584; lactose PTS system EIICB component: LBPC_0582.
- Lactose 6'-phosphate => D-Galactose 6-phosphate. Lactose 6'-phosphate + H2O <=> beta-D-Glucose + D-Galactose 6-phosphate (R03256, EC 3.2.1.85). Catalysed by 6-phospho-beta-galactosidase: LBPC_0583.
- D-Galactose 6-phosphate <=> D-Tagatose 6-phosphate (R03240, EC 5.3.1.26). Catalysed by galactose-6-phosphate isomerase: LBPC_0599, LBPC_0600.
- Galactan => D-Galactose. Galactan + H2O <=> D-Galactose + Galactan (R01105, EC 3.2.1.23). Catalysed by beta-galactosidase: LBPC_0279.
- alpha-D-Galactosyl-(1->3)-1D-myo-inositol <=> D-Galactose + myo-Inositol. alpha-D-Galactosyl-(1->3)-1D-myo-inositol + H2O <=> myo-Inositol + D-Galactose (R01194, EC 3.2.1.22). Catalysed by alpha-galactosidase: LBPC_0975, LBPC_2021.
- Raffinose => Sucrose. Raffinose + H2O <=> D-Galactose + Sucrose (R01103, EC 3.2.1.22). Catalysed by alpha-galactosidase: LBPC_0975, LBPC_2021.
- Sucrose => D-Glucose + D-Fructose. Sucrose + H2O <=> D-Fructose + D-Glucose (R00801, EC 3.2.1.10, 3.2.1.20, 3.2.1.26). Catalysed by oligo-1,6-glucosidase: LBPC_0376, LBPC_2629; alpha-glucosidase: LBPC_0920, LBPC_2037; beta-fructofuranosidase: LBPC_2040.
- Raffinose => Melibiose. Raffinose + H2O <=> Melibiose + D-Fructose (R02410, EC 3.2.1.26). Catalysed by beta-fructofuranosidase: LBPC_2040.
- Melibiose => D-Galactose + D-Glucose. Melibiose + H2O <=> D-Galactose + D-Glucose (R01101, EC 3.2.1.22). Catalysed by alpha-galactosidase: LBPC_0975, LBPC_2021.
- Stachyose => D-Galactose + Raffinose. Stachyose + H2O <=> Raffinose + D-Galactose (R03634, EC 3.2.1.22). Catalysed by alpha-galactosidase: LBPC_0975, LBPC_2021.
- Stachyose => D-Gal alpha 1->6D-Gal alpha 1->6D-Glucose. Stachyose + H2O <=> D-Gal alpha 1->6D-Gal alpha 1->6D-Glucose + D-Fructose (R03635, EC 3.2.1.26). Catalysed by beta-fructofuranosidase: LBPC_2040.
- D-Gal alpha 1->6D-Gal alpha 1->6D-Glucose => Melibiose + D-Galactose. D-Gal alpha 1->6D-Gal alpha 1->6D-Glucose + H2O <=> D-Galactose + Melibiose (R05549, EC 3.2.1.22). Catalysed by alpha-galactosidase: LBPC_0975, LBPC_2021.
- D-Glucose 1-phosphate <=> UDP-glucose. UTP + D-Glucose 1-phosphate <=> Diphosphate + UDP-glucose (R00289, EC 2.7.7.9). Catalysed by UTP--glucose-1-phosphate uridylyltransferase: LBPC_1027.
- D-Glucose 1-phosphate <=> alpha-D-Glucose 6-phosphate (R00959, EC 5.4.2.2). Catalysed by phosphoglucomutase: LBPC_0889.
- 3-beta-D-Galactosyl-sn-glycerol <=> Glycerol + D-Galactose. 3-beta-D-Galactosyl-sn-glycerol + H2O <=> D-Galactose + Glycerol (R01104, EC 3.2.1.22). Catalysed by alpha-galactosidase: LBPC_0975, LBPC_2021.
- Epimelibiose <=> D-Mannose + D-Galactose. Epimelibiose + H2O <=> D-Mannose + D-Galactose (R01329, EC 3.2.1.22). Catalysed by alpha-galactosidase: LBPC_0975, LBPC_2021.
- Melibiitol <=> D-Sorbitol + D-Galactose. Melibiitol + H2O <=> D-Sorbitol + D-Galactose (R02926, EC 3.2.1.22). Catalysed by alpha-galactosidase: LBPC_0975, LBPC_2021.
- N-Acetyl-D-galactosamine => N-Acetyl-D-galactosamine 6-phosphate. N-Acetyl-D-galactosamine + Protein N(pi)-phospho-L-histidine <=> N-Acetyl-D-galactosamine 6-phosphate + Protein histidine (R08366, EC 2.7.1.-). Catalysed by N-acetylgalactosamine PTS system EIIA component: LBPC_0333, LBPC_2636; N-acetylgalactosamine PTS system EIIB component: LBPC_2639; N-acetylgalactosamine PTS system EIIC component: LBPC_2638; N-acetylgalactosamine PTS system EIID component: LBPC_2637.
- D-Galactosamine 6-phosphate => D-Tagatose 6-phosphate. D-Galactosamine 6-phosphate + H2O <=> D-Tagatose 6-phosphate + Ammonia (R08365, EC 3.5.99.-). Catalysed by D-galactosamine 6-phosphate deaminase/isomerase: LBPC_0277.
- D-Galactosamine => D-Galactosamine 6-phosphate. D-Galactosamine + Protein N(pi)-phospho-L-histidine <=> D-Galactosamine 6-phosphate + Protein histidine (R08367, EC 2.7.1.-). Catalysed by N-acetylgalactosamine PTS system EIIA component: LBPC_0333, LBPC_2636.

Modules complete in this genome:
- Galactose degradation, Leloir pathway, galactose => alpha-D-glucose-1P (M00632)
- UDP-Gal biosynthesis, Gal => UDP-Gal (M00554)
